No description (dengxiao01/model_contorl): Purine and Pyrimidine Biosynthesis
Organism: Coxiella burnetii RSA 493
7 reactions and 7 genes.
The model file names no subsystems; reactions are grouped by the subsystem or pathway that their identifiers have in BiGG, VMH, KEGG or MetaCyc, so a group may be only a fragment of its pathway.

1. mnxr108734, EC 6.3.3.1
   2-formamido-N(1)-(5-O-phospho-beta-D-ribosyl)acetamidine + ATP ⇌ 5-amino-1-(5-phospho-beta-D-ribosyl)imidazole + H(+) + ADP + phosphate  (generic compartment 1)
   Genes: purM;CBU_1736

2. mnxr188594, EC 4.1.1.23
   orotidine 5'-phosphate + H(+) ⇌ UMP + CO2  (generic compartment 1)
   Genes: pyrF;CBU_0531

3. mnxr188600, EC 2.4.2.10
   orotidine 5'-phosphate + diphosphate ⇌ 5-phospho-alpha-D-ribose 1-diphosphate + orotate  (generic compartment 1)
   Genes: pyrE;CBU_0296

4. mnxr192558, EC 2.1.3.2
   L-aspartate + carbamoyl phosphate ⇌ H(+) + N-carbamoyl-L-aspartate + phosphate  (generic compartment 1)
   Genes: pyrB;CBU_2095

5. mnxr192666, EC 6.3.4.4
   IMP + GTP + L-aspartate + 2 H(+) ⇌ GDP + N6-(1,2-Dicarboxyethyl)-AMP + phosphate  (generic compartment 1)
   Genes: purA;CBU_0998

6. mnxr188149, EC 6.3.5.2
   GMP + diphosphate + 2 H(+) + AMP + L-glutamate ⇌ XMP + L-glutamine + ATP + H2O  (generic compartment 1)
   Genes: guaA;CBU_1341

7. mnxr190850, EC 6.3.4.2
   UTP + L-glutamine + ATP + H2O ⇌ CTP + 2 H(+) + ADP + L-glutamate + phosphate  (generic compartment 1)
   Genes: pyrG;CBU_1682